Methionine and cysteine metabolism in Streptococcus mutans 14D
Subsystem of AGORA2 Streptococcus mutans 14D, a genome-scale metabolic model of Streptococcus mutans 14D, version 2.01. It holds 25 reactions and 34 genes.

1. O-Acetyl-L-homoserine acetate-lyase (AHSERL3), EC 2.5.1.49
   O-Acetyl-L-homoserine + Reduced thioredoxin + thiosulfate(2-) ⇌ Acetate + H+ + L-homocysteine + Sulfite + Oxidized thioredoxin  (cytosol)
   Genes: SMU92_RS09260 or WP_002264474.1

2. cysteine synthase (Thiosulfate) (CYSS3r), EC 2.5.1.47
   O-Acetyl-L-serine + Reduced thioredoxin + thiosulfate(2-) ⇌ Acetate + L-cysteine + H+ + Sulfite + Oxidized thioredoxin  (cytosol)
   Genes: SMU92_RS03715

3. Cysteine Desulfhydrase (CYSDS), EC 4.4.1.1
   L-cysteine + H2O → Hydrogen sulfide + Ammonium + Pyruvate  (cytosol)
   Genes: WP_032498869.1 or SMU92_RS02840

4. O-acetylhomoserine (thiol)-lyase (AHSERL2), EC 2.5.1.49
   O-Acetyl-L-homoserine + Hydrogen sulfide → Acetate + H+ + L-homocysteine  (cytosol)
   Genes: 857113.3.42.peg

5. Adenosylhomocysteinase (AHC), EC 3.3.1.1
   S-Adenosyl-L-homocysteine + H2O ⇌ Adenosine + L-homocysteine  (cytosol)
   Genes: SMU92_RS00785 or WP_002262521.1 or I6L88_RS00675 [WP_002263473.1] or WP_002278081.1

6. Cystathionine Beta-Synthase (CYSTS), EC 4.2.1.22
   L-homocysteine + L-serine → L-cystathionine + H2O  (cytosol)
   Genes: 857113.3.1171_5.peg

7. cystathionine b-lyase (CYSTL), EC 4.4.1.8
   L-cystathionine + H2O → L-homocysteine + Ammonium + Pyruvate  (cytosol)
   Genes: 857113.3.1348_18.peg

8. homocysteine S-methyltransferase (HCYSMT), EC 2.1.1.10
   S-Adenosyl-L-methionine + L-homocysteine → S-Adenosyl-L-homocysteine + H+ + L-methionine  (cytosol)
   Genes: 857113.3.743.peg

9. Methyltransferase (5MTHCYST), EC 2.1.1.-
   5 Methyltetrahydropteroyltri L glutamate + S-Adenosyl-L-homocysteine + H+ ⇌ S-Adenosyl-L-methionine + Tetrahydropteroyltri L glutamate  (cytosol)
   Genes: SMU92_RS01650 or SMU92_RS06325 or WP_002267760.1

10. S-adenosyl-L-methionine:S-adenosyl-L-methionine 3-amino-3-carboxypropyltransferase (AMTH3A3CPT)
   3 S-Adenosyl-L-methionine ⇌ 3 5-Methylthioadenosine + 4 H+ + Nicotianamine  (cytosol)
   Genes: SMU92_RS03715

11. S-adenosylhomocysteine nucleosidase reversible (AHCYSNS_r), EC 3.2.2.9
   S-Adenosyl-L-homocysteine + H2O ⇌ Adenine + S-Ribosyl-L-homocysteine  (cytosol)
   Genes: SMU92_RS00555 and SMU92_RS00555

12. S-ribosylhomocysteine cleavage enzyme (RHCCE), EC 4.4.1.21
   S-Ribosyl-L-homocysteine → 4,5-dihydroxy-2,3-pentanedione + L-homocysteine  (cytosol)
   Genes: SMU92_RS03625 or SMU92_RS07405

13. Homocysteine Methyltransferase (HCYSMT2), EC 2.1.1.10
   L-homocysteine + S-Methyl-L-methionine → H+ + 2 L-methionine  (cytosol)
   Genes: WP_002283145.1 or SMU92_RS05850

14. Methionine Adenosyltransferase (METAT), EC 2.5.1.6
   ATP + H2O + L-methionine → S-Adenosyl-L-methionine + phosphate + Diphosphate  (cytosol)
   Genes: SMU92_RS01945

15. L-methionine-S-oxide reductase, reversible (METSOXR1r), EC 1.8.4.13, 1.8.4.14
   L-Methionine Sulfoxide + Reduced thioredoxin ⇌ H2O + L-methionine + Oxidized thioredoxin  (cytosol)
   Genes: SMU92_RS01225

16. 5 methyltetrahydropteroyltriglutamate homocysteine S methyltransferase (MTHPTGHM), EC 2.1.1.14
   5 Methyltetrahydropteroyltri L glutamate + L-homocysteine → L-methionine + Tetrahydropteroyltri L glutamate  (cytosol)
   Genes: 857113.3.644_18.peg

17. 3-sulfolactate bisulfite-lyase (SLBSL)
   3-Sulfolactate ⇌ H+ + Pyruvate + Sulfite  (cytosol)
   Genes: WP_002278118.1 or SMU92_RS01135

18. O-succinylhomoserine lyase reversible (SHSL1r), EC 4.2.99.9
   L-cysteine + O-Succinyl-L-homoserine ⇌ L-cystathionine + H+ + Succinate  (cytosol)
   Genes: SMU92_RS02895 or WP_002265957.1

19. cysteine synthase (CYSS), EC 2.5.1.47
   O-Acetyl-L-serine + Hydrogen sulfide → Acetate + L-cysteine + H+  (cytosol)
   Genes: 857113.3.1171_5.peg

20. O-Acetyl-L-homoserine succinate-lyase (adding cysteine) (METB1), EC 2.5.1.48
   O-Acetyl-L-homoserine + L-cysteine → Acetate + L-cystathionine + H+  (cytosol)
   Genes: 857113.3.1336.peg

21. O-succinylhomoserine lyase (H2S), irreversible (SHSL2), EC 4.2.99.9
   Hydrogen sulfide + O-Succinyl-L-homoserine → H+ + L-homocysteine + Succinate  (cytosol)
   Genes: SMU92_RS09260

22. homoserine O-succinyltransferase (HSST), EC 2.3.1.46
   L-homoserine + Succinyl-CoA → CoA + O-Succinyl-L-homoserine  (cytosol)
   Genes: 857113.3.1356.peg

23. O-succinylhomoserine lyase (elimination) (SHSL4)
   H2O + O-Succinyl-L-homoserine → 2-Oxobutanoate + H+ + Ammonium + Succinate  (cytosol)
   Genes: WP_002265957.1 or SMU92_RS02895

24. 3-Mercaptolactate:NAD+ Oxidoreductase (MCLOR), EC 1.1.1.27
   3-Mercaptolactate + NAD+ ⇌ H+ + 3-mercaptopyruvate + NADH  (cytosol)
   Genes: SMU92_RS08995 or I6L88_RS03870 [WP_002262228.1]

25. Serine acetyltransferase (EC 2.3.1.30) (SERATi)
   Acetyl-CoA + L-serine → O-Acetyl-L-serine + CoA  (cytosol)
   Genes: 857113.3.1750_3.peg or 857113.3.333_1.peg

Genes: SMU92_RS01650, SMU92_RS06325, WP_002267760.1, SMU92_RS00785, WP_002262521.1, I6L88_RS00675, WP_002278081.1, SMU92_RS00555, 857113.3.42.peg, SMU92_RS09260, WP_002264474.1, SMU92_RS03715, WP_032498869.1, SMU92_RS02840, 857113.3.1171_5.peg, 857113.3.1348_18.peg, 857113.3.743.peg, WP_002283145.1, SMU92_RS05850, 857113.3.1356.peg, SMU92_RS08995, I6L88_RS03870, SMU92_RS01945, 857113.3.1336.peg, SMU92_RS01225, 857113.3.644_18.peg, SMU92_RS03625, SMU92_RS07405, 857113.3.1750_3.peg, 857113.3.333_1.peg, SMU92_RS02895, WP_002265957.1, WP_002278118.1, SMU92_RS01135